One subsystem of Path2Models BMID000000141440, a genome-scale metabolic model of Archaeoglobus profundus (strain DSM 5631 / JCM 9629 / NBRC 100127 / Av18): 1 reaction and 2 genes.
The model assigns no subsystems; reactions are grouped by the KEGG pathway of their KEGG reaction, so a group may be only a fragment of its pathway. Arrows are two-way because the pipeline did not curate directions.

1. Acetyl-CoA:acetyl-CoA C-acetyltransferase, EC 2.3.1.16, 2.3.1.9
   CoA + acetoacetyl-CoA(4-) <-> 2 acetyl-CoA(4-)  (intracellular)
   Genes: ARCPR_RS00720 or ARCPR_RS05445

Genes: ARCPR_RS00720, ARCPR_RS05445

Subsystem: Benzoate degradation